Starch and sucrose metabolism in Pararhodospirillum photometricum DSM 122
Subsystem of KBase model GCF_000284415.1, a genome-scale metabolic model of Pararhodospirillum photometricum DSM 122. It holds 7 reactions and 4 genes.
The model file names no subsystems; reactions are grouped by the subsystem or pathway that their identifiers have in BiGG, VMH, KEGG or MetaCyc, so a group may be only a fragment of its pathway.

- ATP + Glucose-1-phosphate ⇌ PPi + ADPglucose in the cytosol. ATP:alpha-D-glucose-1-phosphate adenylyltransferase (EC 2.7.7.27), encoded by RSPPHO_RS00665.
- H2O + CELB → 2 beta-D-Glucose in the cytosol. cellobiose glucohydrolase (EC 3.2.1.21), encoded by RSPPHO_RS04895.
- Maltose + Amylotriose ⇌ D-Glucose + Maltotetraose in the cytosol. Amylomaltase (maltotriose) (EC 2.4.1.25, 2.4.1.8, 3.2.1.20), encoded by RSPPHO_RS03700.
- Maltose + Maltotetraose ⇌ D-Glucose + Maltopentaose in the cytosol. Amylomaltase (maltotetraose) (EC 2.4.1.25, 2.4.1.8, 3.2.1.20), encoded by RSPPHO_RS03700.
- Maltose + Maltopentaose ⇌ D-Glucose + Maltohexaose in the cytosol. Amylomaltase (maltopentaose) (EC 2.4.1.25, 2.4.1.8, 3.2.1.20), encoded by RSPPHO_RS03700.
- CTP + Glucose-1-phosphate ⇌ PPi + CDP-glucose in the cytosol. CTP:alpha-D-glucose-1-phosphate cytidylyltransferase (EC 2.7.7.33), encoded by RSPPHO_RS06370.
- H2O + CELB → 2 D-Glucose in the cytosol. cellobiose glucohydrolase (EC 3.2.1.21, 3.2.1.74), encoded by RSPPHO_RS04895.